# Cardiolipin Biosynthesis CL(20:2(11Z,14Z)/20:4(5Z,8Z,11Z,14Z)/18:0/20:2(11Z,14Z)) (SMP0335740, PW341475)

Organism: Mus musculus
Category: Metabolite Pathway / Metabolic
Propagated by homology from PW251922

## Description
Cardiolipin (CL) is an important component of the inner mitochondrial membrane where it constitutes about 20% of the total lipid composition. It is essential for the optimal function of numerous enzymes that are involved in mitochondrial energy metabolism (Wikipedia). Cardiolipin biosynthesis occurs mainly in the mitochondria, but there also exists an alternative synthesis route for CDP-diacylglycerol that takes place in the endoplasmic reticulum. This second route may supplement this pathway. All membrane-localized enzymes are coloured dark green in the image. First, dihydroxyacetone phosphate (or glycerone phosphate) from glycolysis is used by the cytosolic enzyme glycerol-3-phosphate dehydrogenase [NAD(+)] to synthesize sn-glycerol 3-phosphate. Second, the mitochondrial outer membrane enzyme glycerol-3-phosphate acyltransferase esterifies an acyl-group to the sn-1 position of sn-glycerol 3-phosphate to form 1-acyl-sn-glycerol 3-phosphate (lysophosphatidic acid or LPA). Third, the enzyme 1-acyl-sn-glycerol-3-phosphate acyltransferase converts LPA into phosphatidic acid (PA or 1,2-diacyl-sn-glycerol 3-phosphate) by esterifying an acyl-group to the sn-2 position of the glycerol backbone. PA is then transferred to the inner mitochondrial membrane to continue cardiolipin synthesis. Fourth, magnesium-dependent phosphatidate cytidylyltransferase catalyzes the conversion of PA into CDP-diacylglycerol. Fifth, CDP-diacylglycerol--glycerol-3-phosphate 3-phosphatidyltransferase synthesizes phosphatidylglycerophosphate (PGP). Sixth, phosphatidylglycerophosphatase and protein-tyrosine phosphatase dephosphorylates PGP to form phosphatidylglycerol (PG). Last, cardiolipin synthase catalyzes the synthesis of cardiolipin by transferring a phosphatidyl group from a second CDP-diacylglycerol to PG. It requires a divalent metal cation cofactor.

## Reactions among these elements
1. Dihydroxyacetone phosphate + NADH => Glycerol 3-phosphate + NAD; catalyst: Glycerol-3-phosphate dehydrogenase [NAD(+)], cytoplasmic (Gpd1)
2. Eicosadienoyl-CoA + Glycerol 3-phosphate => Coenzyme A + LysoPA(20:2(11Z,14Z)/0:0); catalyst: Glycerol-3-phosphate acyltransferase (Gpam)
3. LysoPA(20:2(11Z,14Z)/0:0) + Arachidonyl-CoA => Coenzyme A + PA(20:2(11Z,14Z)/20:4(5Z,8Z,11Z,14Z)); catalyst: 1-Acyl-sn-glycerol-3-phosphate acyltransferase epsilon

## Proteins
Glycerol-3-phosphate dehydrogenase [NAD(+)], cytoplasmic (Gpd1, P13707); Glycerol-3-phosphate dehydrogenase [NAD(+)], cytoplasmic (Gpd1, Q5DTS5); 1-Acyl-sn-glycerol-3-phosphate acyltransferase epsilon (Agpat5, Q9D1E8); 1-acyl-sn-glycerol-3-phosphate acyltransferase epsilon (Agpat5, Q8CGN6); Phosphatidate cytidylyltransferase 2 (Cds2, Q99L43); Phosphatidate cytidylyltransferase 2 (Cds2, Q6NSU1); CDP-diacylglycerol--glycerol-3-phosphate 3-phosphatidyltransferase, mitochondrial (Pgs1, Q8BHF7); CDP-diacylglycerol--glycerol-3-phosphate 3-phosphatidyltransferase, mitochondrial (Pgs1, Q8R4R7); Phosphatidylglycerophosphatase and protein-tyrosine phosphatase 1 (Ptpmt1, Q66GT5); Phosphatidylglycerophosphatase and protein-tyrosine phosphatase 1 (Ptpmt1, Q9D622); Glycerol-3-phosphate acyltransferase; Cardiolipin synthase

## Genes in the diagram
Gpam, Crls1

## Metabolites
Arachidonyl-CoA; Coenzyme A; Cytidine monophosphate; Cytidine triphosphate; Dihydroxyacetone phosphate; Eicosadienoyl-CoA; Glycerol 3-phosphate; Hydrogen Ion; LysoPA(20:2(11Z,14Z)/0:0); NAD; NADH; PA(20:2(11Z,14Z)/20:4(5Z,8Z,11Z,14Z)); PG(16:0/16:0); Phosphate; Pyrophosphate; Water

## References
PMID 3027100, PMID 3755721, PMID 3015943, PMID 1721057, PMID 16682971, PMID 16141072